Butanoate metabolism in Saccharomyces cerevisiae S288C
Subsystem of ecYeastGEM_Osm (SysBioChalmers/workshops), a genome-scale metabolic model of Saccharomyces cerevisiae S288C. It holds 17 reactions and 8 genes.

- 2-oxobutanoate + H+ + pyruvate → pmet_r_0016 in the mitochondrion. 2-aceto-2-hydroxybutanoate synthase (arm), encoded by (ILV6 and ILV2) or ILV2.
- pmet_r_0016 [mitochondrion] + 1.7253e-05 prot_P07342 [cytoplasm] + 1.7253e-05 prot_P25605 [cytoplasm] → (S)-2-acetyl-2-hydroxybutanoate [mitochondrion] + CO2 [mitochondrion]. 2-aceto-2-hydroxybutanoate synthase (No1), encoded by ILV6 and ILV2.
- pmet_r_0016 [mitochondrion] + 1.7253e-05 prot_P07342 [cytoplasm] → (S)-2-acetyl-2-hydroxybutanoate [mitochondrion] + CO2 [mitochondrion]. 2-aceto-2-hydroxybutanoate synthase (No2), encoded by ILV2.
- H+ + 2 pyruvate → pmet_r_0097 in the mitochondrion. acetolactate synthase (arm), encoded by (ILV6 and ILV2) or ILV2.
- 3.4507e-05 prot_P07342 [cytoplasm] + 3.4507e-05 prot_P25605 [cytoplasm] + pmet_r_0097 [mitochondrion] → 2-acetyllactic acid [mitochondrion] + CO2 [mitochondrion]. acetolactate synthase (No1), encoded by ILV6 and ILV2.
- 3.4507e-05 prot_P07342 [cytoplasm] + pmet_r_0097 [mitochondrion] → 2-acetyllactic acid [mitochondrion] + CO2 [mitochondrion]. acetolactate synthase (No2), encoded by ILV2.
- (R,R)-2,3-butanediol + NAD + 1.2298e-07 prot_P39714 → (R)-acetoin + H+ + NADH in the cytoplasm. (R,R)-butanediol dehydrogenase (No1), encoded by BDH1.
- (R)-acetoin + H+ + NADH + 1.8519e-06 prot_P39714 → (R,R)-2,3-butanediol + NAD in the cytoplasm. (R,R)-butanediol dehydrogenase (reversible) (No1), encoded by BDH1.
- 2-oxoglutarate + gamma-aminobutyrate + 1.8038e-05 prot_P17649 → L-glutamate + succinic semialdehyde in the cytoplasm. 4-aminobutyrate transaminase (No1), encoded by UGA1.
- H+ + L-glutamate + 4.6874e-06 prot_Q04792 → CO2 + gamma-aminobutyrate in the cytoplasm. glutamate decarboxylase (No1), encoded by GAD1.
- H2O + NADP(+) + succinic semialdehyde + 1.2291e-05 prot_P38067 → 2 H+ + NADPH + succinate in the cytoplasm. succinate-semialdehyde dehydrogenase (NADP) (No1), encoded by UGA2.
- 2 acetyl-CoA + 3.0864e-07 prot_P41338 → acetoacetyl-CoA + CoA in the cytoplasm. acetyl-CoA C-acetyltransferase (No1), encoded by ERG10.
- acetoacetyl-CoA + acetyl-CoA + H2O + 0.00066934 prot_P54839 → 3-hydroxy-3-methylglutaryl-CoA + CoA + H+ in the cytoplasm. hydroxymethylglutaryl CoA synthase (No1), encoded by ERG13.
- acetoacetyl-CoA + CoA + 5.5556e-11 prot_P41338 → 2 acetyl-CoA in the cytoplasm. acetyl-CoA C-acetyltransferase (reversible) (No1), encoded by ERG10.
- 2 acetyl-CoA [mitochondrion] + 3.0864e-07 prot_P41338 [cytoplasm] → acetoacetyl-CoA [mitochondrion] + CoA [mitochondrion]. acetyl-CoA C-acetyltransferase (No1), encoded by ERG10.
- acetoacetyl-CoA [mitochondrion] + acetyl-CoA [mitochondrion] + H2O [mitochondrion] + 0.00066934 prot_P54839 [cytoplasm] → 3-hydroxy-3-methylglutaryl-CoA [mitochondrion] + CoA [mitochondrion] + H+ [mitochondrion]. hydroxymethylglutaryl CoA synthase (No1), encoded by ERG13.
- acetoacetyl-CoA [mitochondrion] + CoA [mitochondrion] + 5.5556e-11 prot_P41338 [cytoplasm] → 2 acetyl-CoA [mitochondrion]. acetyl-CoA C-acetyltransferase (reversible) (No1), encoded by ERG10.